Aromatic Compounds Degradation, B Ketoadipate pathway in an organism or community that the file does not name
Subsystem of P1_C10 (Mvgnu/glyclact), a genome-scale metabolic model of an organism or community that the file does not name. It holds 8 reactions and 2 genes.
The model file names no subsystems; reactions are grouped by the subsystem or pathway that their identifiers have in BiGG, VMH, KEGG or MetaCyc, so a group may be only a fragment of its pathway.

reaction | equation | compartment | EC | gene rule | PMID
BZ12DOX: Benzoate 1,2-dioxygenase | Benzoate + H+ + NADH + O2 => Cis-1,2-Dihydroxycyclohexa-3,5-diene-1-carboxylate + NAD+ | cytosol | 1.14.12.10 | - | -
BZDIOLDH: 1,2-dihydrodihydroxybenzoate dehydrogenase | Cis-1,2-Dihydroxycyclohexa-3,5-diene-1-carboxylate + NAD+ => Catechol + CO2 + NADH | cytosol | 1.3.1.25 | - | -
OXOAEL: 3-oxoadipate enol-lactone hydrolase | 5-Oxo-4,5-dihydrofuran-2-acetate + H2O => 3-Oxoadipate + H+ | cytosol | 3.1.1.24 | - | -
3OADPCOAT: 3-oxoadipate CoA-transferase | 3-Oxoadipate + Succinyl-CoA => 3-Oxoadipyl-CoA + Succinate | cytosol | 2.8.3.6 | - | -
VNDH: VanillinNAD oxidoreductase | H2O + NAD+ + Vanillin => 2 H+ + NADH + Vanillate | cytosol | 1.2.1.67 | - | -
VNTDM: Vanillateoxygen oxidoreductase  demethylating | H+ + NADH + O2 + Vanillate => 3,4-Dihydroxybenzoate + Formaldehyde + H2O + NAD+ | cytosol | 1.14.13.82 | NLLLEJLF_00289 | -
PCADYOX: Protocatechuate 3 4 dioxygenase | 3,4-Dihydroxybenzoate + O2 => Cis,cis-Butadiene-1,2,4-tricarboxylate + 2 H+ | cytosol | 1.13.11.3 | - | -
MUCCY_kt: 3 carboxy cis cis muconate cycloisomerase | Cis,cis-Butadiene-1,2,4-tricarboxylate + H+ => 4-Carboxymuconolactone | cytosol | 5.5.1.2 | NLLLEJLF_03186 | -